. (ModelSEED/MicrobiomeNotebooks): Biotin metabolism
Organism: Bacteroides xylanisolvens
7 reactions and 7 genes.
The model file names no subsystems; reactions are grouped by the subsystem or pathway that their identifiers have in BiGG, VMH, KEGG or MetaCyc, so a group may be only a fragment of its pathway.

- ATP + BIOT => PPi + Biotinyl-5-AMP in the cytosol. Biotin:CoA ligase (AMP-forming) (EC 6.2.1.11, 6.3.4.10, 6.3.4.11), encoded by MCKEEP_00355.
- Biotinyl-5-AMP + Apo-[carboxylase] <=> AMP + H+ + Holo-[carboxylase] in the cytosol. Biotinyl-5'-AMP:apo-[carboxylase] ligase (AMP-forming) (EC 6.3.4.10, 6.3.4.11, 6.3.4.15), encoded by MCKEEP_00355.
- L-Alanine + H+ + Pimeloyl-CoA => CoA + CO2 + 8-Amino-7-oxononanoate in the cytosol. 6-Carboxyhexanoyl-CoA:L-alanine C-carboxyhexanoyltransferase (decarboxylating) (EC 2.3.1.47), encoded by MCKEEP_17955 or MCKEEP_21355.
- S-Adenosyl-L-methionine + 8-Amino-7-oxononanoate <=> 7-8-Diaminononanoate + S-Adenosyl-4-methylthio-2-oxobutanoate in the cytosol. S-Adenosyl-L-methionine:8-amino-7-oxononanoate aminotransferase (EC 2.6.1.62), encoded by MCKEEP_21350.
- ATP + CO2 + 7-8-Diaminononanoate => ADP + Phosphate + 3 H+ + Dethiobiotin in the cytosol. 7,8-Diaminononanoate:carbon-dioxide cyclo-ligase (EC 6.3.3.3), encoded by MCKEEP_21365 or MCKEEP_21370.
- H2O + O-[S-(6-methoxycarbonylhexanoyl)pantetheine-4'-phosphoryl]-L-serine(1-) residue <=> Methanol + 7-Hydroxy-7-oxoheptanoyl-[acyl-carrier protein] in the cytosol. pimelyl-[acyl-carrier protein] methyl ester hydrolase (EC 3.1.1.85), encoded by MCKEEP_21360.
- L-Alanine + H+ + 7-Hydroxy-7-oxoheptanoyl-[acyl-carrier protein] => CO2 + 8-Amino-7-oxononanoate + ACP in the cytosol. RXN-11484 (EC 2.3.1.47), encoded by MCKEEP_17955 or MCKEEP_21355.

Genes: MCKEEP_00355, MCKEEP_21350, MCKEEP_21365, MCKEEP_21370, MCKEEP_17955, MCKEEP_21355, MCKEEP_21360